AGORA2 Streptococcus pneumoniae GA19101: Fructose and mannose metabolism
Organism: Streptococcus pneumoniae GA19101
7 reactions and 7 genes.

1. D-Fructose 1-Phosphate D-Glyceraldehyde-3-Phosphate-Lyase, EC 4.1.2.13
   D-Fructose 1-phosphate <=> Dihydroxyacetone phosphate + D-Glyceraldehyde  (cytosol)
   Genes: CN56_RS05870

2. L-fuculose 1-phosphate aldolase, EC 4.1.2.17
   L-Fuculose 1-phosphate <=> Dihydroxyacetone phosphate + (S)-lactaldehyde  (cytosol)
   Genes: CN56_RS13370

3. L-fucose isomerase, EC 5.3.1.25
   L-fucose <=> L-fuculose  (cytosol)
   Genes: CN56_RS13330

4. L-fuculokinase, EC 2.7.1.51
   ATP + L-fuculose => ADP + L-Fuculose 1-phosphate + H+  (cytosol)
   Genes: CN56_RS13375

5. Hexokinase (D-Fructose:ATP), EC 2.7.1.1, 2.7.1.4
   ATP + D-Fructose => ADP + D-Fructose 6-phosphate + H+  (cytosol)
   Genes: CN56_RS11130

6. Mannose-6-Phosphate Isomerase, EC 5.3.1.8
   D-Mannose 6-phosphate <=> D-Fructose 6-phosphate  (cytosol)
   Genes: CN56_RS06410

7. Alpha-galactosidase (EC 3.2.1.22)
   H2O + mannotriose (beta-1,4) <=> D-Galactose + Melibiose  (cytosol)
   Genes: CN56_RS11860

Genes: CN56_RS05870, CN56_RS13330, CN56_RS13375, CN56_RS13370, CN56_RS11130, CN56_RS06410, CN56_RS11860